1496.2021.PATRIC.KEGGprot.bhi (csbl/cdifficile_diet_interactions): Chloroalkane and chloroalkene degradation
Organism: an organism or community that the file does not name
7 reactions and 9 genes.
The model file names no subsystems; reactions are grouped by the subsystem or pathway that their identifiers have in BiGG, VMH, KEGG or MetaCyc, so a group may be only a fragment of its pathway.
The model names genes by KEGG entries, such as pdc:CDIF630_03291. These are probably homologs, not this organism's own genes.

- cis-3-Chloro-2-propene-1-ol + NAD ⇌ cis-3-Chloroallyl aldehyde + NADH + H+ in the cytosol. cis-3-Chloro-2-propene-1-ol:NAD+ oxidoreductase (EC 1.1.1.1), encoded by pdc:CDIF630_03291 or pdc:CDIF630_03250 or pfu:PF0075 or cdf:CD630_03340 or toc:Toce_0214.
- H2O + cis-3-Chloroallyl aldehyde → cis-3-Chloroacrylic acid + 3 H+ in the cytosol. rxn06890 (EC 1.2.1.3), encoded by cdf:CD630_22060.
- Ethyne + H2O + ATP + H+ + Reducedferredoxin ⇌ Ethylene + ADP + Phosphate + Oxidizedferredoxin in the cytosol. Reduced Ferredoxin:Acetylene Oxidoreductase (Atp-Hydrolysing) (EC 1.18.6.1), encoded by mzi:HWN40_01995 or metf:CFE53_03355.
- PCE + H+ ⇌ TCE + Cl- in the cytosol. rxn03790 (EC 1.97.1.8), encoded by shal:SHALO_1495.
- TCE + H+ ⇌ cis-1,2-Dichloroethene + Cl- in the cytosol. rxn03792 (EC 1.97.1.8), encoded by shal:SHALO_1495.
- H+ + TCE ⇌ trans-1,2-Dichloroethene + Cl- in the cytosol. rxn03791 (EC 1.97.1.8), encoded by shal:SHALO_1495.
- 2-Chloroethanal + H2O + NAD ⇌ Chloroacetic acid + NADH + 2 H+ in the cytosol. Chloroacetaldehyde:NAD+ oxidoreductase (EC 1.2.1.-, 1.2.1.3), encoded by cdf:CD630_22060.